filtered-Reactions.tbl (DriesClose/Validation-PaRMMoSaHN): PWY-8448
Organism: an organism or community that the file does not name
8 reactions and 1 gene.

1. D-Alanine:2-oxoglutarate aminotransferase, EC 2.6.1.21, 2.6.1.10
   2-Oxoglutarate + D-Alanine ⇌ Pyruvate + D-Glutamate  (cytosol)
   Genes: HFBJIN_14275

2. D-Phenylalanine:2-oxoglutarate aminotransferase, EC 2.6.1.21, 2.6.1.10
   2-Oxoglutarate + D-Phenylalanine ⇌ D-Glutamate + Phenylpyruvate  (cytosol)
   Genes: HFBJIN_14275

3. D-Aspartate:2-oxoglutarate aminotransferase, EC 2.6.1.21, 2.6.1.10
   D-Aspartate + 4-Hydroxy-2-oxoglutarate ⇌ Oxaloacetate + 4-Hydroxy-L-glutamate  (cytosol)
   Genes: HFBJIN_14275

4. D-Ornithine:2-oxoglutarate aminotransferase, EC 2.6.1.21, 2.6.1.10
   D-Ornithine + 2-Oxo acid ⇌ H+ + 2-Oxo-5-aminovalerate + D-Amino acid  (cytosol)
   Genes: HFBJIN_14275

5. D-Arginine:2-oxoglutarate aminotransferase, EC 2.6.1.21, 2.6.1.10
   2-Oxo acid + D-Arginine ⇌ H+ + 2-Oxo-5-guanidinopentanoate + D-Amino acid  (cytosol)
   Genes: HFBJIN_14275

6. D-Lysine:2-oxocarboxylate aminotransferase, EC 2.6.1.21, 2.6.1.10
   2-Oxo acid + D-Lysine ⇌ H+ + D-Amino acid + 2-Oxo-6-aminocaproate  (cytosol)
   Genes: HFBJIN_14275

7. D-Lysine:2-oxoglutarate aminotransferase, EC 2.6.1.21, 2.6.1.10
   2-Oxoglutarate + D-Lysine ⇌ L-Glutamate + 2-Oxo-6-aminocaproate  (cytosol)
   Genes: HFBJIN_14275

8. D-Alanine:2-oxoglutarate aminotransferase, EC 2.6.1.21, 2.6.1.10
   D-Alanine + Crosslinked peptideglycan ⇌ Murein  (cytosol)
   Genes: HFBJIN_14275